One subsystem of AGORA2 Escherichia coli SCI 07, a genome-scale metabolic model of Escherichia coli SCI 07, version 2.01: 5 reactions and 5 genes.

1. Propanoate:CoA ligase (AMP-forming) irreversible
   ATP + H+ + Propionate → Propinol adenylate + Diphosphate  (cytosol)
   Genes: OQA_RS03225

2. Propinol Adenylate:Coa Ligase (AMP-Forming) Ec:6.2.1.17 Ec:6.2.1.1
   Propinol adenylate + CoA ⇌ AMP + H+ + Propanoyl-CoA  (cytosol)
   Genes: OQA_RS03225

3. ATP:(R)-Glycerate 3-Phosphotransferase Ec:2.7.1.31
   ATP + D-glycerate → 3-Phospho-D-glycerate + ADP + H+  (cytosol)
   Genes: OQA_RS20595 or OQA_RS02055

4. Isocitrate:NADP+ Oxidoreductase (Decarboxylating) Ec:1.1.1.42
   Isocitrate + NADP+ ⇌ oxalatosuccinate(3-) + H+ + NADPH  (cytosol)
   Genes: OQA_RS17855 or OQA_RS25225

5. Oxalosuccinate:NADP+ Oxidoreductase (Decarboxylating) Ec:1.1.1.42
   oxalatosuccinate(3-) + H+ → 2-Oxoglutarate + CO2  (cytosol)
   Genes: OQA_RS25225 or OQA_RS17855

Subsystem: Unassigned